One subsystem of Pelethenecus_faecipullorum_corn_gapFilled_adapted (ParkinsonLab/Chicken_microbiome), a genome-scale metabolic model of an organism or community that the file does not name: 19 reactions and 41 genes.

- H2O + ATP → ADP + Phosphate + H+ in the cytosol. ATP phosphohydrolase (protein-secreting) (EC 7.6.2.2, 3.6.3.44), encoded by (k141_101_50572_52320 or k141_101_48759_50537 or k141_112_9228_9956 or k141_112_31780_32664 or k141_123_79908_79102 or k141_123_4975_3458 or k141_31_5101_6846 or k141_31_7142_8734 or k141_63_14611_13472 or k141_67_14231_15952 or k141_67_16269_17735 or k141_77_40844_39489 or k141_80_1868_1068 or k141_83_12511_14031 or k141_83_5122_6624 or k141_90_47149_45611 or k141_91_8467_9375 or k141_92_34738_36363 or k141_92_61644_63347) and (k141_112_19315_20415 or k141_118_32860_31802 or k141_68_8855_7719 or k141_82_36574_37323 or k141_90_10750_9671 or k141_96_14768_15859) and (k141_119_23817_25367 or k141_120_1495_2943 or k141_92_63397_65094 or k141_92_36461_38221 or k141_96_28499_30262 or k141_96_30267_31988) and k141_120_3081_4670 and k141_83_19099_21900 and (k141_91_31678_32964 or k141_96_22557_24038) and k141_96_24924_26300. KEGG R00086; MetaNetX MNXR96131.
- ATP + 2'-Deoxy-5-hydroxymethylcytidine-5'-diphosphate ⇌ ADP + 2'-Deoxy-5-hydroxymethylcytidine-5'-triphosphate in the cytosol. ATP:2'-deoxy-5-hydroxymethylcytidine-5'-diphosphate phosphotransferase (EC 2.7.4.6), encoded by k141_79_4309_3668. KEGG R00139; MetaNetX MNXR106405.
- ATP + UDP ⇌ ADP + UTP in the cytosol. ATP:UDP phosphotransferase (EC 2.7.4.6), encoded by k141_79_4309_3668. KEGG R00156; MetaNetX MNXR101935.
- ATP + GDP ⇌ ADP + GTP in the cytosol. ATP:GDP phosphotransferase (EC 2.7.4.6), encoded by k141_79_4309_3668. KEGG R00330; MetaNetX MNXR96119.
- ATP + NDP ⇌ ADP + NTP in the cytosol. ATP:nucleoside-diphosphate phosphotransferase (EC 2.7.4.6), encoded by k141_79_4309_3668. KEGG R00331; MetaNetX MNXR106478.
- ATP + CDP ⇌ ADP + CTP in the cytosol. ATP:CDP phosphotransferase (EC 2.7.4.6), encoded by k141_79_4309_3668. KEGG R00570; MetaNetX MNXR101936.
- ATP + IDP ⇌ ADP + ITP in the cytosol. ATP:IDP phosphotransferase (EC 2.7.4.6), encoded by k141_79_4309_3668. KEGG R00722; MetaNetX MNXR101941.
- ATP + dADP ⇌ ADP + dATP in the cytosol. ATP:dADP phosphotransferase (EC 2.7.4.6), encoded by k141_79_4309_3668. KEGG R01137; MetaNetX MNXR101940.
- H2O + H+ + dCMP → NH3 + dUMP in the cytosol. dCMP aminohydrolase (EC 3.5.4.12), encoded by k141_72_37998_37567 or k141_72_3639_4070. KEGG R01663; MetaNetX MNXR97185.
- ATP + H+ + dUMP ⇌ ADP + dUDP in the cytosol. ATP:dUMP phosphotransferase (EC 2.7.4.12, 2.7.4.13, 2.7.4.9), encoded by k141_92_15347_15925. KEGG R02098; MetaNetX MNXR105160.
- ATP + dUDP ⇌ ADP + dUTP in the cytosol. ATP:dUDP phosphotransferase (EC 2.7.4.6), encoded by k141_79_4309_3668. KEGG R02331; MetaNetX MNXR101938.
- 5-10-Methylenetetrahydrofolate + dUMP → dTMP + Dihydrofolate in the cytosol. 5,10-Methylenetetrahydrofolate:dUMP C-methyltransferase (EC 2.1.1.45), encoded by k141_122_189_1052. KEGG R02101; MetaNetX MNXR104889.
- ATP + H+ + dTMP ⇌ ADP + dTDP in the cytosol. ATP:dTMP phosphotransferase (EC 2.7.4.12, 2.7.4.13, 2.7.4.9), encoded by k141_92_15347_15925. KEGG R02094; MetaNetX MNXR97804.
- ATP + dTDP ⇌ ADP + TTP in the cytosol. ATP:dTDP phosphotransferase (EC 2.7.4.6), encoded by k141_79_4309_3668. KEGG R02093; MetaNetX MNXR101937.
- 5-10-Methylenetetrahydrofolate + dUMP + FMNH2 ⇌ H+ + FMN + Tetrahydrofolate + dTMP in the cytosol. TMDSf (EC 2.1.1.45), encoded by k141_122_189_1052.
- ATP + dGDP ⇌ ADP + dGTP in the cytosol. ATP:dGDP phosphotransferase (EC 2.7.4.6), encoded by k141_79_4309_3668. KEGG R01857; MetaNetX MNXR96118.
- ATP + dCDP ⇌ ADP + dCTP in the cytosol. ATP:dCDP phosphotransferase (EC 2.7.4.6), encoded by k141_79_4309_3668. KEGG R02326; MetaNetX MNXR101939.
- ATP + dIDP ⇌ ADP + dITP in the cytosol. ATP:dIDP phosphotransferase (EC 2.7.4.6), encoded by k141_79_4309_3668. KEGG R03530; MetaNetX MNXR101934.
- H2O + H+ + CMP → NH3 + UMP in the cytosol. dCMP deaminase (CMP) (EC 3.5.4.12), encoded by k141_72_37998_37567 or k141_72_3639_4070.

Subsystem: pyrimidine deoxyribonucleotides biosynthesis from CTP